Drug metabolism in Acinetobacter baumannii AB TG27335
Subsystem of AGORA2 Acinetobacter baumannii AB TG27335, a genome-scale metabolic model of Acinetobacter baumannii AB TG27335, version 2.01. It holds 6 reactions and 2 genes.

reaction | equation | compartment | EC | gene rule | PMID
CAP_NR: Chloramphenicol Microbiota nitroreduction | Chloramphenicol + proton + Nicotinamide adenine dinucleotide phosphate - reduced ⇌ Water + Nicotinamide adenine dinucleotide phosphate + Nitrosochloramphenicol | cytosol | - | 1221286.3.2244.peg or 1221286.3.3076.peg | -
CCOuqpp: Cytochrome Cbb3 oxidase (Ubiquinol), periplasmatic | 4 proton [cytosol] + 0.5 O2 [cytosol] + Ubiquinol-8 [cytosol] → Water [cytosol] + 4 proton [periplasm] + Ubiquinone-8 [cytosol] | several | - | - | -
CZP_NR: Clonazepam Microbiota nitroreduction | Clonazepam + 3 proton + 3 Nicotinamide adenine dinucleotide phosphate - reduced ⇌ 7-Aminoclonazepam + 2 Water + 3 Nicotinamide adenine dinucleotide phosphate | cytosol | - | 1221286.3.2244.peg or 1221286.3.3076.peg | -
HKtpp: H+/K+ Gastric/Non-Gastric P-ATPase And ABC ATPase, periplasmatic | ATP [cytosol] + Water [cytosol] + potassium [periplasm] → ADP [cytosol] + proton [periplasm] + potassium [cytosol] + hydrogenphosphate [cytosol] | several | 3.6.3.10, 3.6.3.12 | - | -
NZP_NR: Nitrazepam Microbiota nitroreduction | 3 proton + 3 Nicotinamide adenine dinucleotide phosphate - reduced + Nitrazepam, Benzalin, Neozepam ⇌ 7-Amino Nitrozepam + 2 Water + 3 Nicotinamide adenine dinucleotide phosphate | cytosol | - | 1221286.3.2244.peg or 1221286.3.3076.peg | -
THD2pp: NAD(P) transhydrogenase, periplasmatic | 2 proton [periplasm] + Nicotinamide adenine dinucleotide - reduced [cytosol] + Nicotinamide adenine dinucleotide phosphate [cytosol] → 2 proton [cytosol] + Nicotinamide adenine dinucleotide [cytosol] + Nicotinamide adenine dinucleotide phosphate - reduced [cytosol] | several | 1.6.1.1 | - | -